One subsystem of Bacillus_subtilis_subsp._subtilis_str._168_SEED_model (yw595/SEED), a genome-scale metabolic model of Bacillus subtilis subsp. subtilis str. 168: 3 reactions and 6 genes.
The model file names no subsystems; reactions are grouped by the subsystem or pathway that their identifiers have in BiGG, VMH, KEGG or MetaCyc, so a group may be only a fragment of its pathway.

1. (S)-3-Hydroxybutanoyl-CoA:NAD+ oxidoreductase, EC 1.1.1.35
   NAD + (S)-3-Hydroxybutyryl-CoA <=> NADH + H+ + Acetoacetyl-CoA  (cytosol)
   Genes: peg.3289

2. Acetyl-CoA:acetyl-CoA C-acetyltransferase, EC 2.3.1.9
   2 Acetyl-CoA <=> CoA + Acetoacetyl-CoA  (cytosol)
   Genes: (peg.1035) or (peg.2421) or (peg.3288)

3. (S)-3-Hydroxybutanoyl-CoA hydro-lyase, EC 4.2.1.17
   (S)-3-Hydroxybutyryl-CoA <=> H2O + Crotonyl-CoA  (cytosol)
   Genes: (peg.1719) or (peg.2857)

Genes: peg.3289, peg.1719, peg.2857, peg.1035, peg.2421, peg.3288

Subsystem: Fatty Acid Degradation